NP_bin_29_pep (JianfengLiu1/Biohydrogen_GEMs_iMeta): Threonine and Lysine Metabolism
Organism: an organism or community that the file does not name
11 reactions and 8 genes.
The model file names no subsystems; reactions are grouped by the subsystem or pathway that their identifiers have in BiGG, VMH, KEGG or MetaCyc, so a group may be only a fragment of its pathway.

reaction | equation | compartment | EC | gene rule | PMID
Aspartate-semialdehyde dehydrogenase | L-Aspartate 4-semialdehyde + NADP+ + Phosphate <-> 4-Phospho-L-aspartate + H+ + NADPH | cytosol | 1.2.1.11 | NP_bin_29_GM001274 | -
Aspartate kinase | L-Aspartate + ATP <-> 4-Phospho-L-aspartate + ADP | cytosol | 2.7.2.4 | NP_bin_29_GM000736 or NP_bin_29_GM001275 | -
Dihydrodipicolinate synthase | L-Aspartate 4-semialdehyde + Pyruvate -> 2,3-Dihydrodipicolinate + 2 H2O + H+ | cytosol | - | - | -
Dihydrodipicolinate reductase (NADPH) | 2,3-Dihydrodipicolinate + H+ + NADPH -> NADP+ + 2,3,4,5-Tetrahydrodipicolinate | cytosol | 1.3.1.26 | NP_bin_29_GM001271 | -
Tetrahydrodipicolinate succinylase | H2O + Succinyl-CoA + 2,3,4,5-Tetrahydrodipicolinate -> CoA + N-Succinyl-2-L-amino-6-oxoheptanedioate | cytosol | 2.3.1.117 | - | -
Succinyldiaminopimelate transaminase | 2-Oxoglutarate + N-Succinyl-LL-2,6-diaminoheptanedioate <-> L-Glutamate + N-Succinyl-2-L-amino-6-oxoheptanedioate | cytosol | 2.6.1.17 | - | -
Succinyl-diaminopimelate desuccinylase | H2O + N-Succinyl-LL-2,6-diaminoheptanedioate -> LL-2,6-Diaminoheptanedioate + Succinate | cytosol | 3.5.1.18 | - | -
Diaminopimelate epimerase | LL-2,6-Diaminoheptanedioate <-> Meso-2,6-Diaminoheptanedioate | cytosol | 5.1.1.7 | NP_bin_29_GM000998 | -
Diaminopimelate decarboxylase | Meso-2,6-Diaminoheptanedioate + H+ -> CO2 + L-Lysine | cytosol | 4.1.1.20 | NP_bin_29_GM000509 | -
Threonine synthase | H2O + O-Phospho-L-homoserine -> Phosphate + L-Threonine | cytosol | 4.2.3.1 | - | -
Threonine aldolase | L-Threonine -> Acetaldehyde + Glycine | cytosol | 4.1.2.48, 4.1.2.5 | NP_bin_29_GM000707 or NP_bin_29_GM000943 | -